EMBL GEMs Rhodopseudomonas palustris BisA53: Nucleotide Metabolism
Organism: Rhodopseudomonas palustris BisA53
3 reactions and 3 genes.
The model file names no subsystems; reactions are grouped by the subsystem or pathway that their identifiers have in BiGG, VMH, KEGG or MetaCyc, so a group may be only a fragment of its pathway.

1. Adenylate kinase (Inorganic triphosphate) (ADK2), EC 2.7.4.3
   AMP + Inorganic triphosphate <-> ADP + Diphosphate  (cytosol)
   Genes: WP_011664968.1

2. CTP synthase  NH3 (CTPS1), EC 6.3.4.2
   ATP + Ammonium + UTP -> ADP + CTP + 2 H+ + Phosphate  (cytosol)
   Genes: WP_011664011.1

3. 5-Methylcytosine aminohydrolase (MCSNAH), EC 3.5.4.1
   H+ + H2O + 5-Methylcytosine <-> Ammonium + Thymine  (cytosol)
   Genes: WP_011662378.1